KBase model GCF_000006905.1: Folate biosynthesis
Organism: Caulobacter vibrioides CB15
15 reactions and 12 genes.
The model file names no subsystems; reactions are grouped by the subsystem or pathway that their identifiers have in BiGG, VMH, KEGG or MetaCyc, so a group may be only a fragment of its pathway.

reaction | equation | compartment | EC | gene rule | PMID
rxn01313_c0: 5,6,7,8-tetrahydrobiopterin:NAD+ oxidoreductase | NADH + H+ + Dihydrobiopterin <-> NAD + Tetrahydrobiopterin | cytosol | 1.5.1.34, 1.6.99.7 | CC_1449 | -
rxn01314_c0: 5,6,7,8-tetrahydrobiopterin:NADP+ oxidoreductase | NADPH + H+ + Dihydrobiopterin <-> NADP + Tetrahydrobiopterin | cytosol | 1.5.1.34 | CC_1449 | -
rxn01257_c0: chorismate:L-glutamine aminotransferase | L-Glutamine + Chorismate <-> L-Glutamate + ADC | cytosol | 2.6.1.85 | CC_1897 or CC_1897 or CC_2953 | -
rxn01603_c0: 7,8-dihydropteroate:L-glutamate ligase (ADP-forming) | ATP + L-Glutamate + Dihydropteroate -> ADP + Phosphate + H+ + Dihydrofolate | cytosol | 6.3.2.12, 6.3.2.17 | CC_3541 | -
rxn00689_c0: Tetrahydrofolate:L-glutamate gamma-ligase (ADP-forming) | ATP + L-Glutamate + Tetrahydrofolate -> ADP + Phosphate + H+ + THF-L-glutamate | cytosol | 6.3.2.17 | CC_3541 | -
rxn03841_c0: 4-amino-4-deoxychorismate pyruvate-lyase | ADC -> Pyruvate + H+ + ABEE | cytosol | 4.1.3.38 | CC_2952 | -
rxn02201_c0: 2-amino-4-hydroxy-6-hydroxymethyl-7,8-dihydropteridine-diphosphate:4-aminobenzoate 2-amino-4-hydroxydihydropteridine-6-methenyltransferase | ABEE + 2-Amino-4-hydroxy-6-hydroxymethyl-7-8-dihydropteridinediphosphate -> PPi + H+ + Dihydropteroate | cytosol | 2.5.1.15 | CC_3224 | -
rxn02200_c0: 2-amino-4-hydroxy-6-hydroxymethyl-7,8-dihydropteridine:4-aminobenzoate 2-amino-4-hydroxydihydropteridine-6-methenyltransferase | ABEE + 6-hydroxymethyl dihydropterin <-> H2O + Dihydropteroate | cytosol | 2.5.1.15 | CC_3224 | -
rxn00302_c0: GTP 8,9-hydrolase | H2O + GTP -> Formamidopyrimidine nucleoside triphosphate | cytosol | 3.5.4.16 | CC_0459 | -
rxn03419_c0: formamidopyrimidine nucleoside triphosphate amidohydrolase | H2O + Formamidopyrimidine nucleoside triphosphate <-> Formate + H+ + 2,5-Diaminopyrimidine nucleoside triphosphate | cytosol | 3.5.4.16 | CC_0459 | -
rxn03421_c0: 2,5-Diaminopyrimidine nucleoside triphosphate mutase | 2,5-Diaminopyrimidine nucleoside triphosphate <-> 2,5-Diamino-6-(5'-triphosphoryl-3',4'-trihydroxy-2'-oxopentyl)- amino-4-oxopyrimidine | cytosol | 3.5.4.16 | CC_0459 | -
rxn03174_c0: 2-Amino-4-hydroxy-6-(erythro-1,2,3-trihydroxypropyl) dihydropteridine triphosphate hydrolase | 2,5-Diamino-6-(5'-triphosphoryl-3',4'-trihydroxy-2'-oxopentyl)- amino-4-oxopyrimidine -> H2O + 7,8-Dihydroneopterin 3'-triphosphate | cytosol | 3.5.4.16 | CC_0459 | -
rxn03167_c0: 2-Amino-4-hydroxy-6-(erythro-1,2,3-trihydroxypropyl) dihydropteridine triphosphate phosphohydrolase (alkaline optimum) | 3 H2O + 7,8-Dihydroneopterin 3'-triphosphate -> 3 Phosphate + 3 H+ + Dihydroneopterin | cytosol | 3.1.3.1 | CC_0786 and CC_1007 and CC_2461 | -
rxn02504_c0: 2-amino-4-hydroxy-6-(D-erythro-1,2,3-trihydroxypropyl)-7,8-dihydropteridine glycolaldehyde-lyase | Dihydroneopterin <-> Glycolaldehyde + 6-hydroxymethyl dihydropterin | cytosol | 4.1.2.25 | CC_0416 | -
rxn02503_c0: ATP:2-amino-4-hydroxy-6-hydroxymethyl-7,8-dihydropteridine 6'-pyrophosphotransferase | ATP + 6-hydroxymethyl dihydropterin <-> AMP + H+ + 2-Amino-4-hydroxy-6-hydroxymethyl-7-8-dihydropteridinediphosphate | cytosol | 2.7.6.3 | CC_1551 | -